Streptomycin biosynthesis in Bifidobacterium subtile
Subsystem of 77635.0 (lanl/friendlyNets), a genome-scale metabolic model of Bifidobacterium subtile. It holds 6 reactions and 6 genes.
The model file names no subsystems; reactions are grouped by the subsystem or pathway that their identifiers have in BiGG, VMH, KEGG or MetaCyc, so a group may be only a fragment of its pathway.

1. dTTP:alpha-D-glucose-1-phosphate thymidylyltransferase, EC 2.7.7.24
   Glucose-1-phosphate + TTP -> PPi + dTDPglucose  (cytosol)
   Genes: QOL36761.1 or QOL36190.1

2. dTDPglucose 4,6-hydro-lyase, EC 4.2.1.46
   dTDPglucose -> H2O + dTDP-4-oxo-6-deoxy-D-glucose  (cytosol)
   Genes: QOL36187.1

3. dTDP-4-dehydro-6-deoxy-D-glucose 3,5-epimerase, EC 5.1.3.13
   dTDP-4-oxo-6-deoxy-D-glucose <-> dTDP-4-oxo-L-rhamnose  (cytosol)
   Genes: QOL36186.1

4. dTDP-6-deoxy-L-mannose:NADP+ 4-oxidoreductase, EC 1.1.1.133
   dTDP-rhamnose + NADP <-> NADPH + H+ + dTDP-4-oxo-L-rhamnose  (cytosol)
   Genes: QOL36186.1

5. 1D-myo-inositol-3-phosphate lyase (isomerizing), EC 5.5.1.4
   D-glucose-6-phosphate <-> Inositol 3-phosphate  (cytosol)
   Genes: QOL36001.1

6. 1D-myo-Inositol 3-phosphate phosphohydrolase, EC 3.1.3.25
   Inositol 3-phosphate + H2O -> Phosphate + L-Inositol  (cytosol)
   Genes: QOL37111.1

Genes: QOL36186.1, QOL36187.1, QOL36761.1, QOL36190.1, QOL37111.1, QOL36001.1